One subsystem of 317018.4 (emmamglass/ProbioticsAndWomensHealth), a genome-scale metabolic model of Nesterenkonia sandarakina: 6 reactions and 10 genes.
The model file names no subsystems; reactions are grouped by the subsystem or pathway that their identifiers have in BiGG, VMH, KEGG or MetaCyc, so a group may be only a fragment of its pathway.
The model names genes by KEGG entries, such as xyl:ET495_07535. These are probably homologs, not this organism's own genes.

1. Scyllo-Inositol:Nad+ Oxidoreductase, EC 1.1.1.-, 1.1.1.370
   scyllo-Inositol + NAD ⇌ 2-Inosose + NADH + H+  (cytosol)
   Genes: xyl:ET495_07535 or pib:BBD41_01830 or tra:Trad_1233

2. 2,4,6/3,5-Pentahydroxycyclohexanone hydro-lyase, EC 4.2.1.44
   2-Inosose → DKDI + H2O  (cytosol)
   Genes: gma:AciX8_2249 or hch:HCH_01158

3. 1D-myo-Inositol 1-phosphate phosphohydrolase, EC 3.1.3.25
   Inositol 1-phosphate + H2O → L-Inositol + Phosphate  (cytosol)
   Genes: mick:B1A86_00002750 or cig:E7741_11815

4. 1D-myo-Inositol 4-phosphate phosphohydrolase, EC 3.1.3.25
   Inositol 4-phosphate + H2O → Phosphate + L-Inositol  (cytosol)
   Genes: mick:B1A86_00002750 or cig:E7741_11815

5. Myo-Inositol-Hexaphosphate 3-Phosphohydrolase, EC 3.1.3.62, 3.1.3.8
   Phytate + H2O ⇌ Inositol 1,2,4,5,6-pentakisphosphate + Phosphate  (cytosol)
   Genes: glp:Glo7428_1096

6. D-Chiro-Inositol:Nad+ Oxidoreductase, EC 1.1.1.18, 1.1.1.369
   (+)-chiro-inositol + NAD ⇌ (2R,3R,4S,5S,6R)-2,3,4,5,6-pentahydroxycyclohexanone + NADH + H+  (cytosol)
   Genes: stsi:A4E84_00665 or sus:Acid_1485

Genes: xyl:ET495_07535, pib:BBD41_01830, tra:Trad_1233, gma:AciX8_2249, hch:HCH_01158, mick:B1A86_00002750, cig:E7741_11815, glp:Glo7428_1096, stsi:A4E84_00665, sus:Acid_1485

Subsystem: Inositol phosphate metabolism